Citrate cycle (TCA cycle) in Saccharomyces cerevisiae S288C
Subsystem of Model Exported from COBRA Toolbox (hongzhonglu/yeast_GEM_multi_omics_analysis), a genome-scale metabolic model of Saccharomyces cerevisiae S288C. It holds 15 reactions and 21 genes.

1. citrate to cis-aconitate(3-), cytoplasmic
   citrate ⇌ cis-aconitate + H2O  (cytoplasm)
   Genes: ACO1 [YLR304C]

2. cis-aconitate(3-) to isocitrate
   cis-aconitate + H2O ⇌ isocitrate  (cytoplasm)
   Genes: ACO1 [YLR304C]

3. fumarase, cytoplasmic
   fumarate + H2O ⇌ (S)-malate  (cytoplasm)
   Genes: FUM1 [YPL262W]

4. malate dehydrogenase, cytoplasmic
   (S)-malate + NAD ⇌ H+ + NADH + oxaloacetate  (cytoplasm)
   Genes: MDH2 [YOL126C]

5. malate dehydrogenase
   (S)-malate + NAD ⇌ H+ + NADH + oxaloacetate  (cytoplasm)
   Genes: MDH1 [YKL085W]

6. citrate synthase
   acetyl-CoA + H2O + oxaloacetate → citrate + CoA + H+  (cytoplasm)
   Genes: CIT1 [YNR001C] or CIT3 [YPR001W]

7. citrate to cis-aconitate(3-)
   citrate ⇌ cis-aconitate + H2O  (cytoplasm)
   Genes: ACO1 [YLR304C]

8. cis-aconitate(3-) to isocitrate
   cis-aconitate + H2O ⇌ isocitrate  (cytoplasm)
   Genes: ACO1 [YLR304C]

9. isocitrate dehydrogenase (NAD+)
   isocitrate + NAD → 2-oxoglutarate + CO2 + NADH  (cytoplasm)
   Genes: IDH1 [YNL037C] and IDH2 [YOR136W]

10. oxoglutarate dehydrogenase (lipoamide)
   2-oxoglutarate + H+ + lipoamide → CO2 + S(8)-succinyldihydrolipoamide  (cytoplasm)
   Genes: (KGD2 [YDR148C] and LPD1 [YFL018C] and KGD1 [YIL125W] and KGD4 [YFR049W]) or (KGD2 [YDR148C] and LPD1 [YFL018C] and KGD1 [YIL125W])

11. oxoglutarate dehydrogenase (dihydrolipoamide S-succinyltransferase)
   CoA + S(8)-succinyldihydrolipoamide → dihydrolipoamide + succinyl-CoA  (cytoplasm)
   Genes: (KGD2 [YDR148C] and LPD1 [YFL018C] and KGD1 [YIL125W] and KGD4 [YFR049W]) or (KGD2 [YDR148C] and LPD1 [YFL018C] and KGD1 [YIL125W])

12. isocitrate dehydrogenase
   isocitrate + NADP(+) → 2-oxoglutarate + CO2 + NADPH  (cytoplasm)
   Genes: IDP1 [YDL066W]

13. malate dehydrogenase, peroxisomal
   (S)-malate + NAD ⇌ H+ + NADH + oxaloacetate  (cytoplasm)
   Genes: MDH3 [YDL078C]

14. fumarate reductase
   FADH2 + fumarate ⇌ FAD + H+ + succinate  (cytoplasm)
   Genes: FRD1 [YEL047C]
   Note: model.S(606,350) curated (PR #222)

15. succinate dehydrogenase (ubiquinone-6)
   succinate + ubiquinone-6 ⇌ fumarate + ubiquinol-6  (cytoplasm)
   Genes: (SDH4 [YDR178W] and SDH9 [YJL045W] and SDH3 [YKL141W] and SDH2 [YLL041C]) or (SDH4 [YDR178W] and SDH3 [YKL141W] and SDH1 [YKL148C] and SDH2 [YLL041C]) or (SHH4 [YLR164W] and SDH9 [YJL045W] and SDH3 [YKL141W] and SDH2 [YLL041C])